Path2Models BMID000000142663: Lipopolysaccharide biosynthesis
Organism: Glaciecola psychrophila 170
13 reactions and 13 genes.
The model assigns no subsystems; reactions are grouped by the KEGG pathway of their KEGG reaction, so a group may be only a fragment of its pathway. Arrows are two-way because the pipeline did not curate directions.

reaction | equation | compartment | EC | gene rule | PMID
MNXR37169_i: R05146 | (KDO)2-(lauroyl)-lipid IVA + holo-[acyl-carrier protein] ⇌ a dodecanoyl-[acp] + (KDO)2-lipid IVA | intracellular | 2.3.1.- | C427_2119 or C427_4466 | -
MNXR3620_i: CMP-3-deoxy-D-manno-oct-2-ulosonate:(KDO)-lipid IVA 3-deoxy-D-manno-oct-2-ulosonate transferase | H(+) + CMP + (KDO)2-lipid IVA ⇌ (KDO)-lipid IVA + CMP-3-deoxy-D-manno-octulosonate | intracellular | 2.4.99.13 | C427_0072 | -
MNXR3174_i: CTP:3-deoxy-D-manno-octulosonate cytidylyltransferase | H(+) + diphosphate(3-) + CMP-3-deoxy-D-manno-octulosonate ⇌ CTP(3-) + 3-deoxy-D-manno-octulosonate | intracellular | 2.7.7.38 | C427_3184 | -
MNXR3175_i: 3-Deoxy-D-manno-octulosonate-8-phosphate 8-phosphohydrolase | phosphate + 3-deoxy-D-manno-octulosonate ⇌ 8-phosphonato-3-deoxy-D-manno-oct-2-ulosonate(3-) + H2O | intracellular | 3.1.3.45 | C427_5086 | -
MNXR3176_i: phosphoenolpyruvate:D-arabinose-5-phosphate C-(1-carboxyvinyl)transferase (phosphate-hydrolysing, 2-carboxy-2-oxoethyl-forming) | D-arabinose 5-phosphate + H2O + phosphoenolpyruvate ⇌ 8-phosphonato-3-deoxy-D-manno-oct-2-ulosonate(3-) + phosphate | intracellular | 2.5.1.55, 4.1.2.16 | C427_3131 | -
MNXR3619_i: CMP-3-deoxy-D-manno-oct-2-ulosonate:lipid IVA 3-deoxy-D-manno-oct-2-ulosonate transferase | H(+) + (KDO)-lipid IVA + CMP ⇌ lipid IVA(4-) + CMP-3-deoxy-D-manno-octulosonate | intracellular | 2.4.99.12 | C427_0072 | -
MNXR5010_i: ATP:2,3,2',3'-tetrakis(3-hydroxytetradecanoyl)-D-glucosaminyl-beta-D-1,6-glucosaminyl-alpha-phosphate 4-O'-phosphotransferase | H(+) + lipid IVA(4-) + ADP ⇌ lipid A disaccharide + ATP | intracellular | 2.7.1.130 | C427_3188 | -
MNXR55674_i: UDP-2,3-bis(3-hydroxytetradecanoyl)glucosamine:2,3-bis-(3-hydroxytetradecanoyl)-alpha-D-glucosaminyl-1-phosphate 2,3-bis(3-hydroxytetradecanoyl)-glucosaminyltransferase | H(+) + lipid A disaccharide + UDP ⇌ UDP-2,3-bis(3-hydroxytetradecanoyl)-D-glucosamine(2-) + lipid X(2-) | intracellular | 2.4.1.182 | C427_4090 | -
MNXR5314_i: UDP-2,3-bis[(3R)-3-hydroxymyristoyl]-alpha-D-glucosamine 2,3-bis[(3R)-3-hydroxymyristoyl]-beta-D-glucosaminyl 1-phosphate phosphohydrolase | 2 H(+) + lipid X(2-) + UMP(2-) ⇌ UDP-2,3-bis(3-hydroxytetradecanoyl)-D-glucosamine(2-) + H2O | intracellular | 3.6.1.54 | C427_2042 | -
MNXR36061_i: (3R)-3-hydroxymyristoyl-[acyl-carrier protein]:UDP-3-O-[(3R)-3-hydroxymyristoyl]-alpha-D-glucosamine N-acetyltransferase | UDP-2,3-bis(3-hydroxytetradecanoyl)-D-glucosamine(2-) + holo-[acyl-carrier protein] ⇌ (3R)-3-Hydroxytetradecanoyl-[acyl-carrier protein] + UDP-3-O-[(3R)-3-hydroxytetradecanoyl]-D-glucosamine(1-) | intracellular | 2.3.1.191 | C427_4093 | -
MNXR36064_i: (R)-3-Hydroxytetradecanoly-[acyl-carrier-protein]:UDP-N-acetyl-glucosamine 3-O-(3-hydroxytetradecanoyl)transferase | UDP-3-O-[(3R)-3-hydroxytetradecanoyl]-N-acetyl-alpha-D-glucosamine + holo-[acyl-carrier protein] ⇌ (3R)-3-Hydroxytetradecanoyl-[acyl-carrier protein] + UDP-N-acetyl-alpha-D-glucosamine(2-) | intracellular | 2.3.1.129 | C427_4091 | -
MNXR56025_i: UDP-3-O-[(3R)-3-hydroxymyristoyl]-N-acetylglucosamine amidohydrolase | H2O + UDP-3-O-[(3R)-3-hydroxytetradecanoyl]-N-acetyl-alpha-D-glucosamine ⇌ UDP-3-O-[(3R)-3-hydroxytetradecanoyl]-D-glucosamine(1-) + acetate | intracellular | 3.5.1.108 | C427_0926 | -
MNXR9049_i: ATP:(KDO)-lipid IVA 3-deoxy-alpha-D-manno-oct-2-ulopyranose 4-phosphotransferase | H(+) + 4-phospho-(KDO)-lipid IVA + ADP ⇌ (KDO)-lipid IVA + ATP | intracellular | 2.7.1.166 | C427_0070 | -

Genes: C427_3184, C427_5086, C427_3188, C427_4090, C427_2119, C427_4466, C427_0072, C427_2042, C427_3131, C427_4093, C427_0926, C427_4091, C427_0070